output_orthofinder_from_UTI89 (PaulineGHG/aucomana): L-lysine biosynthesis III
Organism: an organism or community that the file does not name
5 reactions and 9 genes.

reaction | equation | compartment | EC | gene rule | PMID
ASPARTATE-SEMIALDEHYDE-DEHYDROGENASE-RXN: USG-1 protein | NADP+ + L-aspartate 4-semialdehyde + phosphate <-> L-aspartyl-4-phosphate + NADPH + H+ | cytosol | - | (ECIAI1_2396) or (ECIAI1_3579) | -
ASPARTATEKIN-RXN: aspartokinase I | L-aspartate + ATP -> L-aspartyl-4-phosphate + ADP | cytosol | - | (ECIAI1_4249) or (ECIAI1_0002) or (ECIAI1_4149) or (ECIAI1_2509) | -
DIAMINOPIMDECARB-RXN: diaminopimelate decarboxylase | meso-diaminopimelate + H+ -> L-lysine + CO2 | cytosol | - | ECIAI1_2948 | -
DIHYDRODIPICSYN-RXN: dihydrodipicolinate synthase | pyruvate + L-aspartate 4-semialdehyde -> (2S,4S)-4-hydroxy-2,3,4,5-tetrahydrodipicolinate + H2O + H+ | cytosol | - | ECIAI1_2529 | -
RXN-14014: dihydrodipicolinate reductase | (2S,4S)-4-hydroxy-2,3,4,5-tetrahydrodipicolinate + NAD(P)H + H+ -> (S)-2,3,4,5-tetrahydrodipicolinate + NAD(P)+ + H2O | cytosol | - | ECIAI1_0032 | -